Pantothenate and CoA biosynthesis in Alkalihalophilus pseudofirmus OF4
Subsystem of KBase model GCF_000005825.2, a genome-scale metabolic model of Alkalihalophilus pseudofirmus OF4. It holds 11 reactions and 12 genes.
The model file names no subsystems; reactions are grouped by the subsystem or pathway that their identifiers have in BiGG, VMH, KEGG or MetaCyc, so a group may be only a fragment of its pathway.

1. CoA:apo-[acyl-carrier-protein] pantetheinephosphotransferase (rxn06023_c0), EC 2.7.8.-, 2.7.8.7
   CoA + apo-ACP <-> Adenosine 3-5-bisphosphate + ACP  (cytosol)
   Genes: BPOF4_RS01290
   KEGG R01625

2. ATP:pantothenate 4'-phosphotransferase (rxn12510_c0), EC 2.7.1.33
   ATP + PAN <-> ADP + H+ + 4-phosphopantothenate  (cytosol)
   Genes: BPOF4_RS00405 or BPOF4_RS13585
   KEGG R03018

3. (R)-4'-Phosphopantothenate:L-cysteine ligase (rxn09177_c0), EC 6.3.2.5
   CTP + L-Cysteine + 4-phosphopantothenate -> PPi + CMP + 2 H+ + (R)-4'-Phosphopantothenoyl-L-cysteine  (cytosol)
   Genes: BPOF4_RS11975
   KEGG R04231

4. N-[(R)-4'-Phosphopantothenoyl]-L-cysteine carboxy-lyase (rxn02341_c0), EC 4.1.1.36
   H+ + (R)-4'-Phosphopantothenoyl-L-cysteine -> CO2 + Phosphopantetheine  (cytosol)
   Genes: BPOF4_RS11975
   KEGG R03269

5. ATP:pantetheine-4'-phosphate adenylyltransferase (rxn02175_c0), EC 2.7.7.3
   ATP + Phosphopantetheine <-> PPi + Dephospho-CoA  (cytosol)
   Genes: BPOF4_RS12305
   KEGG R03035

6. ATP:dephospho-CoA 3'-phosphotransferase (rxn00100_c0), EC 2.7.1.24
   ATP + Dephospho-CoA -> ADP + CoA + H+  (cytosol)
   Genes: BPOF4_RS14820
   KEGG R00130

7. (R)-4'-Phosphopantothenate:L-cysteine ligase (rxn12512_c0), EC 6.3.2.5, 6.3.2.51
   ATP + L-Cysteine + 4-phosphopantothenate -> PPi + AMP + 2 H+ + (R)-4'-Phosphopantothenoyl-L-cysteine  (cytosol)
   Genes: BPOF4_RS11975
   KEGG R04230

8. (R)-Pantoate:NADP+ 2-oxidoreductase (rxn01790_c0), EC 1.1.1.169
   NADP + Pantoate <-> NADPH + H+ + 2-Dehydropantoate  (cytosol)
   Genes: BPOF4_RS14520 or (BPOF4_RS08005 and BPOF4_RS12255)
   KEGG R02472

9. 5,10-Methylenetetrahydrofolate:3-methyl-2-oxobutanoate hydroxymethyltransferase (rxn00912_c0), EC 2.1.2.11
   H2O + 3-Methyl-2-oxobutanoate + 5-10-Methylenetetrahydrofolate <-> Tetrahydrofolate + 2-Dehydropantoate  (cytosol)
   Genes: BPOF4_RS07660
   KEGG R01226

10. 2,3-Dihydroxy-3-methylbutanoate:NADP+ oxidoreductase (isomerizing) (rxn02186_c0), EC 1.1.1.86
   NADPH + H+ + ALCTT <-> NADP + 2,3-Dihydroxy-isovalerate  (cytosol)
   Genes: BPOF4_RS14520
   KEGG R03051

11. 2,3-Dihydroxy-3-methylbutanoate hydro-lyase (rxn00898_c0), EC 4.2.1.9
   2,3-Dihydroxy-isovalerate -> H2O + 3-Methyl-2-oxobutanoate  (cytosol)
   Genes: BPOF4_RS03150 and BPOF4_RS14535
   KEGG R01209

Genes: BPOF4_RS11975, BPOF4_RS03150, BPOF4_RS14535, BPOF4_RS14820, BPOF4_RS12305, BPOF4_RS01290, BPOF4_RS00405, BPOF4_RS13585, BPOF4_RS14520, BPOF4_RS08005, BPOF4_RS12255, BPOF4_RS07660